One subsystem of AGORA2 Salmonella enterica subsp enterica serovar Enteritidis str CVM 76 3618, a genome-scale metabolic model of Salmonella enterica subsp enterica serovar Enteritidis str CVM 76 3618, version 2.01: 3 reactions and 2 genes.

- NADH + 2 Nitric oxide + 2 O2 -> H+ + NAD+ + 2 Nitrate in the cytosol. nitric oxide dioxygenase (EC 1.14.12.17), encoded by 925129.3.3886_88.peg.
- NADPH + 2 Nitric oxide + 2 O2 -> H+ + NADP+ + 2 Nitrate in the cytosol. nitric oxide dioxygenase (EC 1.14.12.17), encoded by 925129.3.3886_88.peg.
- H2O + 2 H+ + (-)-Ureidoglycolate -> CO2 + glyoxylate + 2 Ammonium in the cytosol. Ureidoglycolate hydrolase (EC 3.5.3.19), encoded by SEEE3618_RS45075.

Subsystem: Nitrogen metabolism